AGORA2 Cutibacterium acnes J165, a genome-scale metabolic model of Cutibacterium acnes J165: subsystems with one or two reactions

Carbon fixation pathways in prokaryotes
- 3-hydroxypropanoyl-CoA(4-) <-> Water + acryloyl-CoA(4-) in the cytosol. 3-Hydroxypropionyl-CoA hydro-lyase, encoded by WP_002515985.1.

Aminobenzoate degradation
- 4-nitrophenyl phosphate(2-) + Water -> proton + hydrogenphosphate + 4-Hydroxynitrobenzene, p-Nitrophenol in the cytosol. 4-Nitrophenyl phosphate phosphohydrolase (EC 3.1.3.1, 3.1.3.2, 3.1.3.41), encoded by WP_002513310.1 or WP_002515785.1 or WP_002515873.1 or WP_002515940.1.
- Dihydrophloroglucinol + Water <-> 3-Hydroxy-5-oxohexanoate + proton in the cytosol. Dihydrophloroglucinol hydrolase, encoded by HMPREF9207_RS10335.

Plant polysaccharide degradation
- Apigenin 7-O-beta-D-glucoside + UDP-apiose <-> Apigenin 7-O-[beta-D-apiosyl-(1->2)-beta-D-glucoside] + proton + UDP in the cytosol. UDP-apiose:apigenin 7-O-beta-D-glucoside 2-O-beta-D-apiofuranosyltransferase, encoded by HMPREF9207_RS08165.
- Water + Sucrose -> D-Fructose + D-glucose in the cytosol. sucrose hydrolyzing enzyme (EC 3.2.1.26), encoded by (HMPREF9207_RS01730 or WP_002517035.1) or HMPREF9207_RS09975.

Butanoate metabolism
- crotonoyl-CoA(4-) + proton + Nicotinamide adenine dinucleotide - reduced <-> Butanoyl-CoA + Nicotinamide adenine dinucleotide in the cytosol. acyl-CoA dehydrogenase (butanoyl-CoA) (EC 1.3.8.1), encoded by HMPREF9207_RS04110.
- (R)-Acetoin + Coenzyme A + Nicotinamide adenine dinucleotide <-> Acetaldehyde + Acetyl-CoA + proton + Nicotinamide adenine dinucleotide - reduced in the cytosol. acetoin dehydrogenase complex (EC 2.3.1.190), no gene assigned.

Polycyclic aromatic hydrocarbon degradation
- cis-1,2-Anthracenediol + Nicotinamide adenine dinucleotide <-> 1,2-Anthracenediol + proton + Nicotinamide adenine dinucleotide - reduced in the cytosol. anthracene cis-1,2-dihydrodiol:NAD+ 1,2-oxidoreductase, encoded by WP_002516954.1.

Ether lipid metabolism
- Acyl coenzyme A + 1-Alkenylglycerophosphocholine <-> Choline plasmalogen + Coenzyme A + proton in the cytosol. Acyl-CoA:1-O-alk-1-enyl-glycero-3-phosphocholine 2-O-acyltransferase, encoded by WP_002515064.1.

Stilbene, coumarine and lignin synthesis
- cis-beta-D-Glucosyl-2-hydroxycinnamate + Water -> cis-2-coumarate + D-glucose + proton in the cytosol. Beta-D-Glucosyl-2-Coumarinate Glucohydrolase (EC 3.2.1.21), encoded by HMPREF9207_RS07650 or WP_002515559.1.

Atrazine degradation
- Biuret + Water <-> Allophanate + Ammonium in the cytosol. biuret amidohydrolase, encoded by HMPREF9207_RS01380 or WP_002516961.1.
- Biuret + Water + proton <-> Carbon dioxide + Ammonium + Urea in the cytosol. Biuret amidohydrolase, encoded by WP_002516961.1 or HMPREF9207_RS01380.

C5-branched dibasic acid metabolism
- (3S)-Citryl-CoA <-> Acetyl-CoA + proton + Oxaloacetate in the cytosol. (3S)-citryl-CoA oxaloacetate-lyase (acetyl-CoA-forming), encoded by HMPREF9207_RS03665.

Oxidative phosphorylation
- 4 proton [cytosol] + 0.5 O2 [cytosol] + Ubiquinol-8 [cytosol] -> Water [cytosol] + 4 proton [extracellular space] + Ubiquinone-8 [cytosol]. Cytochrome Cbb3 oxidase (Ubiquinol) (EC 1.10.3.10), encoded by 679195.3.285_5.peg or 679195.3.286_6.peg or 679195.3.287_8.peg or 679195.3.298_7.peg.
- Water + Diphosphate -> proton + 2 hydrogenphosphate in the cytosol. Inorganic Diphosphatase (EC 3.6.1.1), encoded by HMPREF9207_RS00515 or WP_002512977.1.

Cyanoamino acid metabolism
- Cyanoglucoside + Water <-> Cyanohydrin + D-glucose in the cytosol. Cyanoglycoside glucohydrolase, encoded by HMPREF9207_RS07650 or WP_002515559.1.
- (Z)-Phenylacetaldehyde oxime <-> Benzyl cyanide + Water in the cytosol. (Z)-phenylacetaldehyde-oxime hydro-lyase, encoded by WP_002515851.1 or WP_002515862.1 or HMPREF9207_RS07420.

Benzoate degradation
- 4-Carboxy-2-hydroxymuconate semialdehyde + Water <-> 4-Carboxy-2-oxo-4-pentenoate + Formate + proton in the cytosol. 4-Carboxy-2-hydroxymuconate semialdehyde Hydrolase, encoded by HMPREF9207_RS10335.
- 2-Carboxy-2,5-dihydro-5-oxofuran-2-acetate + proton -> 5-Oxo-4,5-dihydrofuran-2-acetate + Carbon dioxide in the cytosol. 4-carboxymuconolactone decarboxylase (EC 4.1.1.44), encoded by WP_002516614.1.

Toluene degradation
- 4-Methylmuconolactone <-> 3-Methylmuconolactone in the cytosol. 4-Carboxymethyl-4-methylbut-2-en-1,4-olide methylmutase, encoded by WP_002516520.1.

Nicotine degradation
- 2,6-Dihydroxypseudooxynicotine + Water <-> 2,6-Dihydroxypyridine + 4-Methylaminobutyrate + proton in the cytosol. 2,6-dihydroxypseudooxynicotine hydrolase, encoded by HMPREF9207_RS10335.
- 2,3-Dimethylmalate <-> Propionate + Pyruvate in the cytosol. 2,3-Dimethylmalate pyruvate-lyase, encoded by WP_002515597.1.

Steroid metabolism
- 11-deoxycorticosterone <-> 20-Hydroxy-3-oxopregn-4-en-21-al in the cytosol. 11-Deoxycorticosterone ketol-isomerase, encoded by HMPREF9207_RS09970 or HMPREF9207_RS09965.

Alkaloid synthesis
- ecgonine <-> pseudoecgonine in the cytosol. Ecgonine Isomerase, cytoplasmic, encoded by HMPREF9207_RS07435.

Heparan sulfate degradation
- Water + Lactulose -> D-Fructose + D-Galactose in the cytosol. B-galactosidase (Lactulose), encoded by 679195.3.1644_12.peg.

Bile acid metabolism
- Glycodeoxycholic Acid + Water -> deoxycholic acid + Glycine + proton in the extracellular space. Glycodeoxycholate hydrolysis by bile salt hydrolase (EC 3.5.1.24), encoded by WP_002520416.1.
- Water + Taurodeoxycholic acid -> deoxycholic acid + Taurine in the extracellular space. Taurodeoxycholate hydrolysis by bile salt hydrolase (EC 3.5.1.24), encoded by WP_002520416.1.

tRNA Charging
- L-Glutamyl-tRNA(Glu) + proton + Nicotinamide adenine dinucleotide phosphate - reduced -> L-Glutamate 1-semialdehyde + Nicotinamide adenine dinucleotide phosphate + tRNA (Glu) in the cytosol. glutamyl-tRNA reductase (EC 1.2.1.70), encoded by HMPREF9207_RS00300 or WP_002518715.1.
- ATP + L-glutamate + tRNA (Glu) -> AMP + L-Glutamyl-tRNA(Glu) + Diphosphate in the cytosol. Glutamyl-tRNA synthetase (EC 6.1.1.17), encoded by HMPREF9207_RS05710.

Geraniol degradation
- Water + Nicotinamide adenine dinucleotide + trans-Citral <-> Geranic acid + 2 proton + Nicotinamide adenine dinucleotide - reduced in the cytosol. geranial:NAD+ oxidoreductase, encoded by WP_011183651.1 or HMPREF9207_RS00255.

Tetrahydrobiopterin metabolism
- GTP + Water -> 7,8-dihydroneopterin 3-triphosphate(4-) + Formate + proton in the cytosol. GTP Cyclohydrolase I (EC 3.5.4.16), encoded by 679195.3.2270_1.peg.
- 4a-hydroxytetrahydrobiopterin -> 6,7-dihydrobiopterin + Water in the cytosol. Tetrahydrobiopterin-4A-Carbinolamine Dehydratase, encoded by WP_002517162.1.

Xylene degradation
- 2-Hydroxy-6-oxo-7-methylocta-2,4-dienoate + Water <-> proton + Isobutyrate, 2-Methylpropanoate + 2-Oxopent-4-enoate in the cytosol. 2-Hydroxy-6-oxo-7-methylocta-2,4-dienoate acylhydrolase, encoded by HMPREF9207_RS10335.
- Acetate + proton + 2-Oxopent-4-enoate <-> 2-Hydroxy-6-oxo-hept-2,4-dienoate + Water in the cytosol. 2-hydroxymuconic semi-aldehyde (m-xylene), encoded by HMPREF9207_RS10335.

Glycosphingolipid metabolism
- gibberellin A1(1-) + Water -> GA2 + D-Galactose in the cytosol. Beta-Galactosidase (EC 3.2.1.23), encoded by WP_002516535.1 or HMPREF9207_RS03390.

Ascorbate and aldarate metabolism
- L-gulono-1,4-lactone + Water <-> L-gulonate + proton in the cytosol. L-Gulono-1,4-lactone lactonohydrolase, encoded by WP_002534223.1.

Histone phosphorylation
- Protein serine <-> [Protein]-D-serine in the cytosol. [Protein]-L-serine epimerase, encoded by WP_002516150.1 or HMPREF9207_RS05275.

Limonene and pinene degradation
- cis-2-Methyl-5-isopropylhexa-2,5-dienal + Water + Nicotinamide adenine dinucleotide <-> cis-2-Methyl-5-isopropylhexa-2,5-dienoic acid + 2 proton + Nicotinamide adenine dinucleotide - reduced in the cytosol. cis-2-Methyl-5-isopropylhexa-2,5-dienal dehydrogenase, encoded by HMPREF9207_RS00255 or WP_011183651.1.
- Water + Nicotinamide adenine dinucleotide + trans-2-Methyl-5-isopropylhexa-2,5-dienal <-> 2 proton + Nicotinamide adenine dinucleotide - reduced + trans-2-Methyl-5-isopropylhexa-2,5-dienoic acid in the cytosol. trans-2-Methyl-5-isopropylhexa-2,5-dienal dehydrogenase, encoded by HMPREF9207_RS00255 or WP_011183651.1.

Nitrogen metabolism
- Ferricytochrome c + Water + Nitric oxide <-> Ferrocytochrome C + 2 proton + Nitrite in the cytosol. Cytochrome cd1 nitrite reductase (EC:1.7.2.1), encoded by 679195.3.900_43.peg.

Oxalate metabolism
- ATP + Coenzyme A + proton + oxalate(2-) <-> AMP + oxalyl-CoA + Diphosphate in the cytosol. Oxalate:CoA ligase (AMP-forming) (EC 6.2.1.8), encoded by WP_002515055.1 or HMPREF9207_RS10355.

Vitamin A metabolism
- Nicotinamide adenine dinucleotide + All-trans-Retinol <-> proton + Nicotinamide adenine dinucleotide - reduced + All-trans-Retinal in the cytosol. Retinol Dehydrogenase (All-Trans) (EC 1.1.1.1, 1.1.1.105), encoded by HMPREF9207_RS02435 or HMPREF9207_RS07005 or WP_002515577.1 or HMPREF9207_RS04915 or HMPREF9207_RS10705 or WP_002516672.1.
- All-trans-Retinol <-> 11-cis-retinol in the cytosol. Retinol Isomerase (11-Cis) (EC 5.2.1.7), encoded by WP_002515576.1.

Carbon fixation in photosynthetic organisms
- Water + Sedoheptulose 1,7-bisphosphate -> hydrogenphosphate + Sedoheptulose 7-phosphate in the cytosol. Sedoheptulose 1,7-bisphosphate 1-phosphohydrolase, encoded by WP_002518899.1.

Taurine and hypotaurine metabolism
- L-arginine + Taurine <-> Ornithine + Taurocyamine in the cytosol. L-arginine:taurine amidinotransferase, encoded by WP_002516734.1 or HMPREF9207_RS02875.

ROS detoxification
- Hydrogen peroxide + Reduced thioredoxin -> 2 Water + Oxidized thioredoxin in the cytosol. hydrogen peroxide reductase (thioredoxin) (EC 1.11.1.7), encoded by HMPREF9207_RS02705 or WP_002517223.1 or HMPREF9207_RS07285 or WP_002519273.1.
- 2 Hydrogen peroxide -> 2 Water + O2 in the cytosol. Hydrogen-Peroxide:Hydrogen-Peroxide Oxidoreductase Ec:1.11.1.6, encoded by (WP_002515777.1 or HMPREF9207_RS06670) or (WP_002515777.1 or HMPREF9207_RS06670).

CoA catabolism
- N-[(R)-pantothenoyl]-L-cysteinate + ATP <-> N-((R)-4-Phosphopantothenoyl)-L-cysteine + ADP + proton in the cytosol. ATP:Pantothenate 4-Phosphotransferase (EC 2.7.1.33), encoded by HMPREF9207_RS06015.

Bile acid synthesis
- Nicotinamide adenine dinucleotide + 5beta-cholestane-3alpha,7alpha,26-triol <-> proton + Nicotinamide adenine dinucleotide - reduced + 3alpha,7alpha-dihydroxy-5beta-cholestan-26-al in the cytosol. Alcohol Dehydrogenase Bile Acid Biosynthesis, encoded by WP_002516672.1 or HMPREF9207_RS04915 or HMPREF9207_RS10705 or WP_002515577.1 or HMPREF9207_RS02435 or HMPREF9207_RS07005.